Prokaryote_Universal (emmamglass/reconstructor): superpathway of tetracycline and oxytetracycline biosynthesis
Organism: an organism or community that the file does not name
10 reactions.
The model file names no subsystems; reactions are grouped by the subsystem or pathway that their identifiers have in BiGG, VMH, KEGG or MetaCyc, so a group may be only a fragment of its pathway.

1. rxn41964_c, EC 2.3.1.260
   8 H+ + 8 Malonyl-CoA + Malonamoyl-OxyC ⇌ 8 CoA + 8 CO2 + 18-carbamoyl-3,5,7,9,11,13,15,17-octaoxooctadecanoyl-[OxyC acyl-carrier protein]  (cytosol)

2. rxn47834_c, EC 1.1.1.M31
   NADP + 18-carbamoyl-9-hydroxy-3,5,7,11,13,15,17-heptaoxooctadecanoyl-[OxyC acyl-carrier protein] ⇌ NADPH + H+ + 18-carbamoyl-3,5,7,9,11,13,15,17-octaoxooctadecanoyl-[OxyC acyl-carrier protein]  (cytosol)

3. rxn41977_c, EC 1.3.98.4
   12-Dehydrotetracycline + Reduced-Factor-F420 ⇌ H+ + Tetracycline + Oxidized-Factor-F420  (cytosol)

4. rxn45932_c
   (1S,4aS,11R,12R,12aR)-3-carbamoyl-1-(dimethylazaniumyl)-4a,7,11,12-tetrahydroxy-11-methyl-4,5,6-trioxo-1,4,4a,5,6,11,12,12a-octahydrotetracen-2-olate + Reduced-Factor-F420 ⇌ H+ + Oxytetracycline + Oxidized-Factor-F420  (cytosol)

5. rxn42948_c, EC 2.6.1.M2
   4-Dedimethylamino-4-oxo-anhydrotetracycline + Aminated-Amine-Donors ⇌ 4-Dedimethyl-6-dehydro-anhydrotetracycline + Deaminated-Amine-Donors  (cytosol)

6. rxn41754_c, EC 2.1.1.335
   S-Adenosyl-L-methionine + 4-Dedimethyl-6-dehydro-anhydrotetracycline ⇌ S-Adenosyl-homocysteine + H+ + (1S,4aS,12aS)-3-carbamoyl-4a,6,7-trihydroxy-11-methyl-1-(methylazaniumyl)-4,5-dioxo-1,4,4a,5,12,12a-hexahydrotetracen-2-olate  (cytosol)

7. rxn48008_c
   S-Adenosyl-L-methionine + (1S,4aS,12aS)-3-carbamoyl-4a,6,7-trihydroxy-11-methyl-1-(methylazaniumyl)-4,5-dioxo-1,4,4a,5,12,12a-hexahydrotetracen-2-olate ⇌ S-Adenosyl-homocysteine + H+ + Anhydrotetracycline  (cytosol)

8. rxn44327_c, EC 4.2.1.M9
   18-carbamoyl-9-hydroxy-3,5,7,11,13,15,17-heptaoxooctadecanoyl-[OxyC acyl-carrier protein] ⇌ 2 H2O + 6-[2-(6-carbamoyl-3,5-dioxohexanoyl)-3-hydroxyphenyl]-3,5-dioxohexanoyl-[OxyC acyl-carrier protein]  (cytosol)

9. rxn40912_c, EC 4.2.1.M10
   6-[2-(6-carbamoyl-3,5-dioxohexanoyl)-3-hydroxyphenyl]-3,5-dioxohexanoyl-[OxyC acyl-carrier protein] ⇌ 2 H2O + OxyC-tricyclic  (cytosol)

10. rxn44542_c, EC 1.14.13.234
   NADPH + O2 + H+ + 12-Dehydrotetracycline → H2O + NADP + (1S,4aS,11R,12R,12aR)-3-carbamoyl-1-(dimethylazaniumyl)-4a,7,11,12-tetrahydroxy-11-methyl-4,5,6-trioxo-1,4,4a,5,6,11,12,12a-octahydrotetracen-2-olate  (cytosol)